Path2Models BMID000000141036: Carbon fixation in photosynthetic organisms
Organism: Nocardia cyriacigeorgica (strain GUH-2)
20 reactions and 22 genes.
The model assigns no subsystems; reactions are grouped by the KEGG pathway of their KEGG reaction, so a group may be only a fragment of its pathway. Arrows are two-way because the pipeline did not curate directions.

1. D-fructose-1,6-bisphosphate D-glyceraldehyde-3-phosphate-lyase (glycerone-phosphate-forming) (MNXR2184_i), EC 4.1.2.13
   D-fructofuranose 1,6-bisphosphate(4-) <-> D-glyceraldehyde 3-phosphate + glycerone phosphate  (intracellular)
   Genes: NOCYR_5230

2. D-glyceraldehyde-3-phosphate:NAD+ oxidoreductase (phosphorylating) (MNXR2549_i), EC 1.2.1.12, 1.2.1.13, 1.2.1.59
   H(+) + NADH(2-) + 3-phosphonato-D-glyceroyl phosphate(4-) <-> D-glyceraldehyde 3-phosphate + NAD(+) + phosphate  (intracellular)
   Genes: NOCYR_2506 or NOCYR_3477

3. D-glyceraldehyde-3-phosphate aldose-ketose-isomerase (MNXR5115_i), EC 5.3.1.1
   glycerone phosphate <-> D-glyceraldehyde 3-phosphate  (intracellular)
   Genes: NOCYR_3475

4. Sedoheptulose-7-phosphate:D-glyceraldehyde-3-phosphate glycolaldehyde transferase (MNXR56324_i), EC 2.2.1.1
   sedoheptulose 7-phosphate(2-) + D-glyceraldehyde 3-phosphate <-> D-xylulose 5-phosphate(2-) + D-ribose 5-phosphate  (intracellular)
   Genes: NOCYR_3442

5. D-ribose-5-phosphate aldose-ketose-isomerase (MNXR55894_i), EC 5.3.1.20, 5.3.1.6
   D-ribulose 5-phosphate(2-) <-> D-ribose 5-phosphate  (intracellular)
   Genes: NOCYR_1338

6. D-Ribulose-5-phosphate 3-epimerase (MNXR4653_i), EC 5.1.3.1
   D-xylulose 5-phosphate(2-) <-> D-ribulose 5-phosphate(2-)  (intracellular)
   Genes: NOCYR_3489

7. ATP:D-ribulose-5-phosphate 1-phosphotransferase (MNXR8268_i), EC 2.7.1.19
   H(+) + D-ribulose 1,5-bisphosphate(4-) + ADP <-> D-ribulose 5-phosphate(2-) + ATP  (intracellular)
   Genes: NOCYR_3239

8. D-Fructose 6-phosphate:D-glyceraldehyde-3-phosphate glycolaldehyde transferase (MNXR35646_i), EC 2.2.1.1
   D-xylulose 5-phosphate(2-) + D-erythrose 4-phosphate(2-) <-> D-glyceraldehyde 3-phosphate + beta-D-fructofuranose 6-phosphate(2-)  (intracellular)
   Genes: NOCYR_3442

9. D-glyceraldehyde-3-phosphate:NADP+ oxidoreductase (phosphorylating) (MNXR2550_i), EC 1.2.1.13, 1.2.1.59
   H(+) + 3-phosphonato-D-glyceroyl phosphate(4-) + NADPH <-> NADP(+) + D-glyceraldehyde 3-phosphate + phosphate  (intracellular)
   Genes: NOCYR_2506 or NOCYR_3477

10. (S)-malate:NADP+ oxidoreductase (MNXR3468_i), EC 1.1.1.299, 1.1.1.82
   H(+) + oxaloacetate + NADPH <-> NADP(+) + (S)-malate  (intracellular)
   Genes: NOCYR_3552

11. (S)-malate:NAD+ oxidoreductase (MNXR3464_i), EC 1.1.1.299, 1.1.1.37, 1.1.1.38
   H(+) + NADH(2-) + oxaloacetate <-> NAD(+) + (S)-malate  (intracellular)
   Genes: NOCYR_3552

12. (S)-malate:NAD+ oxidoreductase (decarboxylating) (MNXR3470_i), EC 1.1.1.38, 1.1.1.39, 1.1.1.40, 4.1.1.3
   NAD(+) + (S)-malate <-> NADH(2-) + CO(2) + pyruvate  (intracellular)
   Genes: NOCYR_4455

13. phosphate:oxaloacetate carboxy-lyase (adding phosphate;phosphoenolpyruvate-forming) (MNXR4381_i), EC 4.1.1.31
   H(+) + oxaloacetate + phosphate <-> CO(2) + H2O + phosphoenolpyruvate  (intracellular)
   Genes: NOCYR_2139 or NOCYR_5342

14. 3-phospho-D-glycerate carboxy-lyase (dimerizing; D-ribulose-1,5-bisphosphate-forming) (MNXR4589_i), EC 4.1.1.39
   2 H(+) + 2 3-phospho-D-glycerate <-> D-ribulose 1,5-bisphosphate(4-) + CO(2) + H2O  (intracellular)
   Genes: NOCYR_3242 or NOCYR_3243

15. ATP:oxaloacetate carboxy-lyase (transphosphorylating;phosphoenolpyruvate-forming) (MNXR4383_i), EC 4.1.1.49
   CO(2) + ADP + phosphoenolpyruvate <-> ATP + oxaloacetate  (intracellular)
   Genes: NOCYR_2139 or NOCYR_5342

16. L-Aspartate:2-oxoglutarate aminotransferase (MNXR32641_i), EC 2.6.1.1
   oxaloacetate + L-glutamate <-> 2-oxoglutarate + L-aspartate(1-)  (intracellular)
   Genes: NOCYR_2246 or NOCYR_5280

17. L-Alanine:2-oxoglutarate aminotransferase (MNXR32635_i), EC 2.6.1.2
   pyruvate + L-glutamate <-> 2-oxoglutarate + L-alanine zwitterion  (intracellular)
   Genes: NOCYR_2246 or NOCYR_5280 or NOCYR_1677

18. D-Fructose-1,6-bisphosphate 1-phosphohydrolase (MNXR39683_i), EC 3.1.3.11
   H2O + D-fructofuranose 1,6-bisphosphate(4-) <-> beta-D-fructofuranose 6-phosphate(2-) + phosphate  (intracellular)
   Genes: NOCYR_3240 or NOCYR_4563 or NOCYR_2918 or NOCYR_3974

19. Sedoheptulose 1,7-bisphosphate D-glyceraldehyde-3-phosphate-lyase (MNXR2186_i), EC 4.1.2.-, 4.1.2.13
   D-erythrose 4-phosphate(2-) + glycerone phosphate <-> sedoheptulose 1,7-bisphosphate(4-)  (intracellular)
   Genes: NOCYR_5230

20. ATP:3-phospho-D-glycerate 1-phosphotransferase (MNXR4189_i), EC 2.7.2.3
   3-phosphonato-D-glyceroyl phosphate(4-) + ADP <-> 3-phospho-D-glycerate + ATP  (intracellular)
   Genes: NOCYR_3476